A KEGG organism pathway
Organism: Frankia casuarinae (Prokaryotes > Bacteria > Actinomycetota > Frankia)
The steps and any description are KEGG's general ones. This genome's genes are matched to them by orthology.

Reaction sequence 1:
1) Pyruvate => (S)-2-Acetolactate. (S)-2-Acetolactate + CO2 <=> 2 Pyruvate (R00226, EC 2.2.1.6). Catalysed by acetolactate synthase I/II/III large subunit: Francci3_3640; acetolactate synthase I/III small subunit: Francci3_3639.
2) (S)-2-Acetolactate <=> 3-Hydroxy-3-methyl-2-oxobutanoic acid (R05071, EC 1.1.1.86). Catalysed by ketol-acid reductoisomerase: Francci3_3638.
3) 3-Hydroxy-3-methyl-2-oxobutanoic acid => (R)-2,3-Dihydroxy-3-methylbutanoate. (R)-2,3-Dihydroxy-3-methylbutanoate + NADP+ <=> 3-Hydroxy-3-methyl-2-oxobutanoic acid + NADPH + H+ (R04440, EC 1.1.1.86). Catalysed by ketol-acid reductoisomerase: Francci3_3638.
  Alternative to steps 2-3: (S)-2-Acetolactate => (R)-2,3-Dihydroxy-3-methylbutanoate. (R)-2,3-Dihydroxy-3-methylbutanoate + NADP+ <=> (S)-2-Acetolactate + NADPH + H+ (R04439, EC 1.1.1.86). Catalysed by ketol-acid reductoisomerase: Francci3_3638.
4) (R)-2,3-Dihydroxy-3-methylbutanoate => 3-Methyl-2-oxobutanoic acid. (R)-2,3-Dihydroxy-3-methylbutanoate <=> 3-Methyl-2-oxobutanoic acid + H2O (R04441, EC 4.2.1.9). Catalysed by dihydroxy-acid dehydratase: Francci3_4515.
5) 3-Methyl-2-oxobutanoic acid <=> L-Valine. L-Valine + 2-Oxoglutarate <=> 3-Methyl-2-oxobutanoic acid + L-Glutamate (R01214, EC 2.6.1.42). Catalysed by branched-chain amino acid aminotransferase: Francci3_3631.
6) New starting compound: 2-Oxobutanoate => (S)-2-Aceto-2-hydroxybutanoate. Pyruvate + 2-Oxobutanoate <=> (S)-2-Aceto-2-hydroxybutanoate + CO2 (R08648, EC 2.2.1.6). Catalysed by acetolactate synthase I/II/III large subunit: Francci3_3640; acetolactate synthase I/III small subunit: Francci3_3639.
7) (S)-2-Aceto-2-hydroxybutanoate <=> (R)-3-Hydroxy-3-methyl-2-oxopentanoate (R05069, EC 1.1.1.86). Catalysed by ketol-acid reductoisomerase: Francci3_3638.
8) (R)-3-Hydroxy-3-methyl-2-oxopentanoate => (R)-2,3-Dihydroxy-3-methylpentanoate. (R)-2,3-Dihydroxy-3-methylpentanoate + NADP+ <=> (R)-3-Hydroxy-3-methyl-2-oxopentanoate + NADPH + H+ (R05068, EC 1.1.1.86). Catalysed by ketol-acid reductoisomerase: Francci3_3638.
9) (R)-2,3-Dihydroxy-3-methylpentanoate => (S)-3-Methyl-2-oxopentanoic acid. (R)-2,3-Dihydroxy-3-methylpentanoate <=> (S)-3-Methyl-2-oxopentanoic acid + H2O (R05070, EC 4.2.1.9). Catalysed by dihydroxy-acid dehydratase: Francci3_4515.
10) (S)-3-Methyl-2-oxopentanoic acid <=> L-Isoleucine. L-Isoleucine + 2-Oxoglutarate <=> (S)-3-Methyl-2-oxopentanoic acid + L-Glutamate (R02199, EC 2.6.1.42). Catalysed by branched-chain amino acid aminotransferase: Francci3_3631.

Reaction sequence 2:
1) L-Aspartate => 4-Phospho-L-aspartate. ATP + L-Aspartate <=> ADP + 4-Phospho-L-aspartate (R00480, EC 2.7.2.4). Catalysed by aspartate kinase: Francci3_0262, Francci3_2071.
2) 4-Phospho-L-aspartate => L-Aspartate 4-semialdehyde. L-Aspartate 4-semialdehyde + Orthophosphate + NADP+ <=> 4-Phospho-L-aspartate + NADPH + H+ (R02291, EC 1.2.1.11). Catalysed by aspartate-semialdehyde dehydrogenase: Francci3_0261.
3) L-Aspartate 4-semialdehyde => (2S,4S)-4-Hydroxy-2,3,4,5-tetrahydrodipicolinate. L-Aspartate 4-semialdehyde + Pyruvate <=> (2S,4S)-4-Hydroxy-2,3,4,5-tetrahydrodipicolinate + H2O (R10147, EC 4.3.3.7). Catalysed by 4-hydroxy-tetrahydrodipicolinate synthase: Francci3_3544.
4) (2S,4S)-4-Hydroxy-2,3,4,5-tetrahydrodipicolinate => 2,3,4,5-Tetrahydrodipicolinate. 2,3,4,5-Tetrahydrodipicolinate + NAD+ + H2O <=> (2S,4S)-4-Hydroxy-2,3,4,5-tetrahydrodipicolinate + NADH + H+ (R04198, EC 1.17.1.8). Catalysed by 4-hydroxy-tetrahydrodipicolinate reductase: Francci3_3553. Alternatively: 2,3,4,5-Tetrahydrodipicolinate + NADP+ + H2O <=> (2S,4S)-4-Hydroxy-2,3,4,5-tetrahydrodipicolinate + NADPH + H+ (R04199, EC 1.17.1.8). Catalysed by 4-hydroxy-tetrahydrodipicolinate reductase: Francci3_3553.
5) 2,3,4,5-Tetrahydrodipicolinate => N-Succinyl-2-L-amino-6-oxoheptanedioate. Succinyl-CoA + 2,3,4,5-Tetrahydrodipicolinate + H2O <=> CoA + N-Succinyl-2-L-amino-6-oxoheptanedioate (R04365, EC 2.3.1.117). Catalysed by 2,3,4,5-tetrahydropyridine-2,6-dicarboxylate N-succinyltransferase: Francci3_3856.
6) N-Succinyl-2-L-amino-6-oxoheptanedioate => N-Succinyl-LL-2,6-diaminoheptanedioate. N-Succinyl-LL-2,6-diaminoheptanedioate + 2-Oxoglutarate <=> N-Succinyl-2-L-amino-6-oxoheptanedioate + L-Glutamate (R04475, EC 2.6.1.17). Catalysed by acetylornithine/N-succinyldiaminopimelate aminotransferase: Francci3_3172.
7) N-Succinyl-LL-2,6-diaminoheptanedioate => LL-2,6-Diaminoheptanedioate. N-Succinyl-LL-2,6-diaminoheptanedioate + H2O <=> Succinate + LL-2,6-Diaminoheptanedioate (R02734, EC 3.5.1.18). Catalysed by succinyl-diaminopimelate desuccinylase: Francci3_3855.
8) LL-2,6-Diaminoheptanedioate <=> meso-2,6-Diaminoheptanedioate (R02735, EC 5.1.1.7). Catalysed by diaminopimelate epimerase: Francci3_3514.
9) meso-2,6-Diaminoheptanedioate => L-Lysine. meso-2,6-Diaminoheptanedioate <=> L-Lysine + CO2 (R00451, EC 4.1.1.20). Catalysed by diaminopimelate decarboxylase: Francci3_3726.

Reaction sequence 3:
1) 5-Phospho-alpha-D-ribose 1-diphosphate => 1-(5-Phospho-D-ribosyl)-ATP. 1-(5-Phospho-D-ribosyl)-ATP + Diphosphate <=> ATP + 5-Phospho-alpha-D-ribose 1-diphosphate (R01071, EC 2.4.2.17). Catalysed by ATP phosphoribosyltransferase: Francci3_4316.
2) 1-(5-Phospho-D-ribosyl)-ATP => Phosphoribosyl-AMP. 1-(5-Phospho-D-ribosyl)-ATP + H2O <=> Phosphoribosyl-AMP + Diphosphate (R04035, EC 3.6.1.31). Catalysed by phosphoribosyl-ATP pyrophosphohydrolase: Francci3_4317.
3) Phosphoribosyl-AMP => 5-(5-Phospho-D-ribosylaminoformimino)-1-(5-phosphoribosyl)-imidazole-4-carboxamide. Phosphoribosyl-AMP + H2O <=> 5-(5-Phospho-D-ribosylaminoformimino)-1-(5-phosphoribosyl)-imidazole-4-carboxamide (R04037, EC 3.5.4.19). Catalysed by phosphoribosyl-AMP cyclohydrolase: Francci3_3021.
4) 5-(5-Phospho-D-ribosylaminoformimino)-1-(5-phosphoribosyl)-imidazole-4-carboxamide <=> N-(5'-Phospho-D-1'-ribulosylformimino)-5-amino-1-(5''-phospho-D-ribosyl)-4-imidazolecarboxamide (R04640, EC 5.3.1.16). Catalysed by phosphoribosyl isomerase A: Francci3_3023.
5) N-(5'-Phospho-D-1'-ribulosylformimino)-5-amino-1-(5''-phospho-D-ribosyl)-4-imidazolecarboxamide => D-erythro-1-(Imidazol-4-yl)glycerol 3-phosphate. N-(5'-Phospho-D-1'-ribulosylformimino)-5-amino-1-(5''-phospho-D-ribosyl)-4-imidazolecarboxamide + L-Glutamine <=> D-erythro-1-(Imidazol-4-yl)glycerol 3-phosphate + 1-(5'-Phosphoribosyl)-5-amino-4-imidazolecarboxamide + L-Glutamate (R04558, EC 4.3.2.10). Catalysed by imidazole glycerol-phosphate synthase subunit HisF: Francci3_3022; imidazole glycerol-phosphate synthase subunit HisH: Francci3_3024.
6) D-erythro-1-(Imidazol-4-yl)glycerol 3-phosphate => 3-(Imidazol-4-yl)-2-oxopropyl phosphate. D-erythro-1-(Imidazol-4-yl)glycerol 3-phosphate <=> 3-(Imidazol-4-yl)-2-oxopropyl phosphate + H2O (R03457, EC 4.2.1.19). Catalysed by imidazoleglycerol-phosphate dehydratase: Francci3_3025.
7) 3-(Imidazol-4-yl)-2-oxopropyl phosphate => L-Histidinol phosphate. L-Histidinol phosphate + 2-Oxoglutarate <=> 3-(Imidazol-4-yl)-2-oxopropyl phosphate + L-Glutamate (R03243, EC 2.6.1.9). Catalysed by histidinol-phosphate aminotransferase: Francci3_1862, Francci3_3026.
8) L-Histidinol phosphate => L-Histidinol. L-Histidinol phosphate + H2O <=> L-Histidinol + Orthophosphate (R03013, EC 3.1.3.15). Catalysed by histidinol-phosphatase: Francci3_3773.
9) L-Histidinol => L-Histidinal. L-Histidinol + NAD+ <=> L-Histidinal + NADH + H+ (R03012, EC 1.1.1.23). Catalysed by histidinol dehydrogenase: Francci3_3027.
10) L-Histidinal => L-Histidine. L-Histidinal + H2O + NAD+ <=> L-Histidine + NADH + H+ (R01163, EC 1.1.1.23). Catalysed by histidinol dehydrogenase: Francci3_3027.

Reaction sequence 4:
1) Glycerone phosphate <=> D-Glyceraldehyde 3-phosphate. D-Glyceraldehyde 3-phosphate <=> Glycerone phosphate (R01015, EC 5.3.1.1). Catalysed by triosephosphate isomerase (TIM): Francci3_1639.
2) D-Glyceraldehyde 3-phosphate <=> 3-Phospho-D-glyceroyl phosphate. D-Glyceraldehyde 3-phosphate + Orthophosphate + NAD+ <=> 3-Phospho-D-glyceroyl phosphate + NADH + H+ (R01061, EC 1.2.1.12). Catalysed by glyceraldehyde 3-phosphate dehydrogenase (phosphorylating): Francci3_1637, Francci3_4022.
3) 3-Phospho-D-glyceroyl phosphate <=> 3-Phospho-D-glycerate. ATP + 3-Phospho-D-glycerate <=> ADP + 3-Phospho-D-glyceroyl phosphate (R01512, EC 2.7.2.3). Catalysed by phosphoglycerate kinase: Francci3_1638.
4) 3-Phospho-D-glycerate <=> 2-Phospho-D-glycerate. 2-Phospho-D-glycerate <=> 3-Phospho-D-glycerate (R01518, EC 5.4.2.11). Catalysed by 2,3-bisphosphoglycerate-dependent phosphoglycerate mutase: Francci3_0468; 2,3-bisphosphoglycerate-dependent phosphoglycerate mutase: Francci3_2350.
5) 2-Phospho-D-glycerate <=> Phosphoenolpyruvate. 2-Phospho-D-glycerate <=> Phosphoenolpyruvate + H2O (R00658, EC 4.2.1.11). Catalysed by enolase 1/2/3: Francci3_3923.
6) Phosphoenolpyruvate => Pyruvate. ATP + Pyruvate <=> ADP + Phosphoenolpyruvate (R00200, EC 2.7.1.40). Catalysed by pyruvate kinase: Francci3_1678.

Reaction sequence 5:
1) L-Aspartate => 4-Phospho-L-aspartate. Reaction R00480 (Francci3_0262, Francci3_2071), as in step 1 of reaction sequence 2.
2) 4-Phospho-L-aspartate => L-Aspartate 4-semialdehyde. Reaction R02291 (Francci3_0261), as in step 2 of reaction sequence 2.
3) L-Aspartate 4-semialdehyde => L-Homoserine. L-Homoserine + NAD+ <=> L-Aspartate 4-semialdehyde + NADH + H+ (R01773, EC 1.1.1.3). Catalysed by homoserine dehydrogenase: Francci3_3725. Alternatively: L-Homoserine + NADP+ <=> L-Aspartate 4-semialdehyde + NADPH + H+ (R01775, EC 1.1.1.3). Catalysed by homoserine dehydrogenase: Francci3_3725.
4) L-Homoserine => O-Phospho-L-homoserine. ATP + L-Homoserine <=> ADP + O-Phospho-L-homoserine (R01771, EC 2.7.1.39). Catalysed by homoserine kinase: Francci3_3723.
5) O-Phospho-L-homoserine => L-Threonine. O-Phospho-L-homoserine + H2O <=> L-Threonine + Orthophosphate (R01466, EC 4.2.3.1). Catalysed by threonine synthase: Francci3_3724, Francci3_4397.

Reaction sequence 6:
1) L-Glutamate => N-Acetyl-L-glutamate. Acetyl-CoA + L-Glutamate <=> CoA + N-Acetyl-L-glutamate (R00259, EC 2.3.1.1). Catalysed by glutamate N-acetyltransferase / amino-acid N-acetyltransferase: Francci3_3174.
2) N-Acetyl-L-glutamate => N-Acetyl-L-glutamate 5-phosphate. ATP + N-Acetyl-L-glutamate <=> ADP + N-Acetyl-L-glutamate 5-phosphate (R02649, EC 2.7.2.8). Catalysed by acetylglutamate kinase: Francci3_3173.
3) N-Acetyl-L-glutamate 5-phosphate => N-Acetyl-L-glutamate 5-semialdehyde. N-Acetyl-L-glutamate 5-semialdehyde + Orthophosphate + NADP+ <=> N-Acetyl-L-glutamate 5-phosphate + NADPH + H+ (R03443, EC 1.2.1.38). Catalysed by N-acetyl-gamma-glutamyl-phosphate reductase: Francci3_3175.
4) N-Acetyl-L-glutamate 5-semialdehyde => N-Acetylornithine. N-Acetylornithine + 2-Oxoglutarate <=> N-Acetyl-L-glutamate 5-semialdehyde + L-Glutamate (R02283, EC 2.6.1.11). Catalysed by acetylornithine/N-succinyldiaminopimelate aminotransferase: Francci3_3172.
5) N-Acetylornithine => L-Ornithine. N-Acetylornithine + L-Glutamate <=> L-Ornithine + N-Acetyl-L-glutamate (R02282, EC 2.3.1.35). Catalysed by glutamate N-acetyltransferase / amino-acid N-acetyltransferase: Francci3_3174.

Reaction sequence 7:
1) D-Fructose 6-phosphate + D-Glyceraldehyde 3-phosphate <=> D-Erythrose 4-phosphate + D-Xylulose 5-phosphate (R01067, EC 2.2.1.1). Catalysed by transketolase: Francci3_1278.
2) D-Erythrose 4-phosphate + D-Fructose 6-phosphate <=> Sedoheptulose 7-phosphate + D-Glyceraldehyde 3-phosphate. Sedoheptulose 7-phosphate + D-Glyceraldehyde 3-phosphate <=> D-Erythrose 4-phosphate + D-Fructose 6-phosphate (R08575, EC 2.2.1.2). Catalysed by transaldolase: Francci3_1648.
3) Sedoheptulose 7-phosphate + D-Glyceraldehyde 3-phosphate <=> D-Ribose 5-phosphate + D-Xylulose 5-phosphate (R01641, EC 2.2.1.1). Catalysed by transketolase: Francci3_1278.
4) D-Xylulose 5-phosphate <=> D-Ribulose 5-phosphate. D-Ribulose 5-phosphate <=> D-Xylulose 5-phosphate (R01529, EC 5.1.3.1). Catalysed by ribulose-phosphate 3-epimerase: Francci3_1797, Francci3_3188.
5) D-Ribulose 5-phosphate <=> D-Ribose 5-phosphate. D-Ribose 5-phosphate <=> D-Ribulose 5-phosphate (R01056, EC 5.3.1.6). Catalysed by ribose 5-phosphate isomerase B: Francci3_1162.

Reaction sequence 8:
1) Oxaloacetate + Acetyl-CoA => Citrate. Citrate + CoA <=> Acetyl-CoA + H2O + Oxaloacetate (R00351, EC 2.3.3.1). Catalysed by citrate synthase: Francci3_0081, Francci3_0083.
2) Citrate => Isocitrate. Citrate <=> cis-Aconitate + H2O (R01325, EC 4.2.1.3). Catalysed by aconitate hydratase: Francci3_1312. Then: Isocitrate <=> cis-Aconitate + H2O (R01900, EC 4.2.1.3). Catalysed by aconitate hydratase: Francci3_1312. Alternatively: Citrate <=> Isocitrate (R01324, EC 4.2.1.3). Catalysed by aconitate hydratase: Francci3_1312.
3) Isocitrate => 2-Oxoglutarate. Isocitrate + NADP+ <=> Oxalosuccinate + NADPH + H+ (R01899, EC 1.1.1.42). Catalysed by isocitrate dehydrogenase: Francci3_2203. Then: Oxalosuccinate <=> 2-Oxoglutarate + CO2 (R00268, EC 1.1.1.42). Catalysed by isocitrate dehydrogenase: Francci3_2203. Alternatively: Isocitrate + NADP+ <=> 2-Oxoglutarate + CO2 + NADPH + H+ (R00267, EC 1.1.1.42). Catalysed by isocitrate dehydrogenase: Francci3_2203.

Reaction sequence 9:
1) L-Glutamate => L-Glutamyl 5-phosphate. ATP + L-Glutamate <=> ADP + L-Glutamyl 5-phosphate (R00239, EC 2.7.2.11). Catalysed by glutamate 5-kinase: Francci3_1223.
2) L-Glutamyl 5-phosphate => L-Glutamate 5-semialdehyde. L-Glutamate 5-semialdehyde + Orthophosphate + NADP+ <=> L-Glutamyl 5-phosphate + NADPH + H+ (R03313, EC 1.2.1.41). Catalysed by glutamate-5-semialdehyde dehydrogenase: Francci3_1227.
3) L-Glutamate 5-semialdehyde => (S)-1-Pyrroline-5-carboxylate. L-Glutamate 5-semialdehyde <=> (S)-1-Pyrroline-5-carboxylate + H2O (R03314). Non-enzymatic.
4) (S)-1-Pyrroline-5-carboxylate => L-Proline. L-Proline + NADP+ <=> (S)-1-Pyrroline-5-carboxylate + NADPH + H+ (R01251, EC 1.5.1.2). Catalysed by pyrroline-5-carboxylate reductase: Francci3_0476.

Reaction sequence 10:
1) Carbamoyl phosphate + L-Ornithine => L-Citrulline. Carbamoyl phosphate + L-Ornithine <=> Orthophosphate + L-Citrulline (R01398, EC 2.1.3.3). Catalysed by ornithine carbamoyltransferase: Francci3_3171.
2) L-Citrulline + L-Aspartate => N-(L-Arginino)succinate. ATP + L-Citrulline + L-Aspartate <=> AMP + Diphosphate + N-(L-Arginino)succinate (R01954, EC 6.3.4.5). Catalysed by argininosuccinate synthase: Francci3_3169.
3) N-(L-Arginino)succinate => L-Arginine + Fumarate. N-(L-Arginino)succinate <=> Fumarate + L-Arginine (R01086, EC 4.3.2.1). Catalysed by argininosuccinate lyase: Francci3_3168.

Reaction sequence 11:
1) L-Serine => O-Acetyl-L-serine. L-Serine + Acetyl-CoA <=> O-Acetyl-L-serine + CoA (R00586, EC 2.3.1.30). Catalysed by serine O-acetyltransferase: Francci3_2426, Francci3_3842, Francci3_3942.
2) O-Acetyl-L-serine + Hydrogen sulfide => L-Cysteine. O-Acetyl-L-serine + Hydrogen sulfide <=> L-Cysteine + Acetate (R00897, EC 2.5.1.47). Catalysed by cysteine synthase: Francci3_2427, Francci3_3460.

Reaction sequence 12 (genes listed for only part of it):
1) L-Aspartate => 4-Phospho-L-aspartate. Reaction R00480 (Francci3_0262, Francci3_2071), as in step 1 of reaction sequence 2.
2) 4-Phospho-L-aspartate => L-Aspartate 4-semialdehyde. Reaction R02291 (Francci3_0261), as in step 2 of reaction sequence 2.
3) L-Aspartate 4-semialdehyde => L-Homoserine. Reaction R01773 (Francci3_3725), as in step 3 of reaction sequence 5. Alternatively: Reaction R01775 (Francci3_3725), as in step 3 of reaction sequence 5.
4) L-Homoserine => O-Succinyl-L-homoserine. Succinyl-CoA + L-Homoserine <=> CoA + O-Succinyl-L-homoserine (R01777, EC 2.3.1.46). Catalysed by homoserine O-acetyltransferase/O-succinyltransferase: Francci3_2831; homoserine O-succinyltransferase/O-acetyltransferase: Francci3_2001.
5) O-Succinyl-L-homoserine => L-Cystathionine. O-Succinyl-L-homoserine + L-Cysteine <=> L-Cystathionine + Succinate (R03260, EC 2.5.1.48). Catalysed by cystathionine gamma-synthase: Francci3_0374.
6) From the product of step 3: L-Homoserine => O-Phospho-L-homoserine. Reaction R01771 (Francci3_3723), as in step 4 of reaction sequence 5.
7) O-Phospho-L-homoserine => L-Cystathionine. Reaction R13363. No gene is listed for this step.
8) L-Cystathionine => L-Homocysteine. Reaction R01286. No gene is listed for this step.
9) L-Homocysteine => L-Methionine. 5-Methyltetrahydrofolate + L-Homocysteine <=> Tetrahydrofolate + L-Methionine (R00946, EC 2.1.1.13). Catalysed by 5-methyltetrahydrofolate--homocysteine methyltransferase: Francci3_0112. Alternatively: 5-Methyltetrahydropteroyltri-L-glutamate + L-Homocysteine <=> Tetrahydropteroyltri-L-glutamate + L-Methionine (R04405, EC 2.1.1.14). Catalysed by 5-methyltetrahydropteroyltriglutamate--homocysteine methyltransferase: Francci3_1991.

Reaction sequence 13:
1) Chorismate => Anthranilate. Chorismate + Ammonia <=> Anthranilate + Pyruvate + H2O (R00985, EC 4.1.3.27). Catalysed by anthranilate synthase component I: Francci3_3020. Alternatively: Chorismate + L-Glutamine <=> Anthranilate + Pyruvate + L-Glutamate (R00986, EC 4.1.3.27). Catalysed by anthranilate synthase component I: Francci3_3020.
2) Anthranilate => N-(5-Phospho-D-ribosyl)anthranilate. N-(5-Phospho-D-ribosyl)anthranilate + Diphosphate <=> Anthranilate + 5-Phospho-alpha-D-ribose 1-diphosphate (R01073, EC 2.4.2.18). Catalysed by anthranilate phosphoribosyltransferase: Francci3_3114.
3) N-(5-Phospho-D-ribosyl)anthranilate <=> 1-(2-Carboxyphenylamino)-1-deoxy-D-ribulose 5-phosphate (R03509, EC 5.3.1.24). Catalysed by phosphoribosyl isomerase A: Francci3_3023.
4) 1-(2-Carboxyphenylamino)-1-deoxy-D-ribulose 5-phosphate => Indoleglycerol phosphate. 1-(2-Carboxyphenylamino)-1-deoxy-D-ribulose 5-phosphate <=> Indoleglycerol phosphate + CO2 + H2O (R03508, EC 4.1.1.48). Catalysed by indole-3-glycerol phosphate synthase: Francci3_3017.
5) Indoleglycerol phosphate => L-Tryptophan. L-Serine + Indoleglycerol phosphate <=> L-Tryptophan + D-Glyceraldehyde 3-phosphate + H2O (R02722, EC 4.2.1.20). Catalysed by tryptophan synthase alpha chain: Francci3_3015; tryptophan synthase beta chain: Francci3_3016.

Reaction sequence 14 (genes listed for only part of it):
1) Phosphoenolpyruvate + D-Erythrose 4-phosphate => 2-Dehydro-3-deoxy-D-arabino-heptonate 7-phosphate. Phosphoenolpyruvate + D-Erythrose 4-phosphate + H2O <=> 2-Dehydro-3-deoxy-D-arabino-heptonate 7-phosphate + Orthophosphate (R01826, EC 2.5.1.54). Catalysed by 3-deoxy-7-phosphoheptulonate synthase: Francci3_3084.
2) 2-Dehydro-3-deoxy-D-arabino-heptonate 7-phosphate => 3-Dehydroquinate. 2-Dehydro-3-deoxy-D-arabino-heptonate 7-phosphate <=> 3-Dehydroquinate + Orthophosphate (R03083, EC 4.2.3.4). Catalysed by 3-dehydroquinate synthase: Francci3_3207.
3) 3-Dehydroquinate => 3-Dehydroshikimate. Reaction R03084. No gene is listed for this step.
4) 3-Dehydroshikimate => Shikimate. Reaction R02413. No gene is listed for this step.
5) Shikimate => Shikimate 3-phosphate. ATP + Shikimate <=> ADP + Shikimate 3-phosphate (R02412, EC 2.7.1.71). Catalysed by shikimate kinase: Francci3_3208.
6) Shikimate 3-phosphate => 5-O-(1-Carboxyvinyl)-3-phosphoshikimate. Phosphoenolpyruvate + Shikimate 3-phosphate <=> Orthophosphate + 5-O-(1-Carboxyvinyl)-3-phosphoshikimate (R03460, EC 2.5.1.19). Catalysed by 3-phosphoshikimate 1-carboxyvinyltransferase: Francci3_3771.
7) 5-O-(1-Carboxyvinyl)-3-phosphoshikimate => Chorismate. 5-O-(1-Carboxyvinyl)-3-phosphoshikimate <=> Chorismate + Orthophosphate (R01714, EC 4.2.3.5). Catalysed by chorismate synthase: Francci3_3209.

Reaction sequence 15:
1) Chorismate <=> Prephenate (R01715, EC 5.4.99.5). Catalysed by chorismate mutase: Francci3_3815; chorismate mutase: Francci3_2464.
2) Prephenate => Phenylpyruvate. Prephenate <=> Phenylpyruvate + H2O + CO2 (R01373, EC 4.2.1.51). Catalysed by prephenate dehydratase: Francci3_2485, Francci3_2951.
3) Phenylpyruvate => L-Phenylalanine. L-Phenylalanine + 2-Oxoglutarate <=> Phenylpyruvate + L-Glutamate (R00694, EC 2.6.1.1, 2.6.1.9). Catalysed by aspartate aminotransferase: Francci3_0566; histidinol-phosphate aminotransferase: Francci3_1862, Francci3_3026.

Reaction sequence 16:
1) Chorismate => Prephenate. Reaction R01715 (Francci3_3815, Francci3_2464), as in step 1 of reaction sequence 15.
2) Prephenate => 3-(4-Hydroxyphenyl)pyruvate. Prephenate + NAD+ <=> 3-(4-Hydroxyphenyl)pyruvate + CO2 + NADH + H+ (R01728, EC 1.3.1.12). Catalysed by prephenate dehydrogenase: Francci3_1455, Francci3_2453.
3) 3-(4-Hydroxyphenyl)pyruvate => L-Tyrosine. L-Tyrosine + 2-Oxoglutarate <=> 3-(4-Hydroxyphenyl)pyruvate + L-Glutamate (R00734, EC 2.6.1.1, 2.6.1.9). Catalysed by aspartate aminotransferase: Francci3_0566; histidinol-phosphate aminotransferase: Francci3_1862, Francci3_3026.

Reaction sequence 17 (genes listed for only part of it):
1) Pyruvate => (R)-2-Methylmalate. Reaction R07399. No gene is listed for this step.
2) (R)-2-Methylmalate => 2-Methylmaleate. (R)-2-Methylmalate <=> 2-Methylmaleate + H2O (R03896, EC 4.2.1.35). Catalysed by 3-isopropylmalate/(R)-2-methylmalate dehydratase large subunit: Francci3_3621; 3-isopropylmalate/(R)-2-methylmalate dehydratase small subunit: Francci3_3620.
3) 2-Methylmaleate => D-erythro-3-Methylmalate. 2-Methylmaleate + H2O <=> D-erythro-3-Methylmalate (R03898, EC 4.2.1.35). Catalysed by 3-isopropylmalate/(R)-2-methylmalate dehydratase large subunit: Francci3_3621; 3-isopropylmalate/(R)-2-methylmalate dehydratase small subunit: Francci3_3620.
4) D-erythro-3-Methylmalate => 2-Oxobutanoate. 2-Oxobutanoate + CO2 + NADH + H+ <=> D-erythro-3-Methylmalate + NAD+ (R00994, EC 1.1.1.85). Catalysed by 3-isopropylmalate dehydrogenase: Francci3_3632.

Reaction sequence 18 (genes listed for only part of it):
1) 3-Phospho-D-glycerate <=> 3-Phosphonooxypyruvate. 3-Phospho-D-glycerate + NAD+ <=> 3-Phosphonooxypyruvate + NADH + H+ (R01513, EC 1.1.1.95). Catalysed by D-3-phosphoglycerate dehydrogenase / 2-oxoglutarate reductase: Francci3_3637.
2) 3-Phosphonooxypyruvate <=> O-Phospho-L-serine. O-Phospho-L-serine + 2-Oxoglutarate <=> 3-Phosphonooxypyruvate + L-Glutamate (R04173, EC 2.6.1.52). Catalysed by phosphoserine aminotransferase: Francci3_0082.
3) O-Phospho-L-serine => L-Serine. Reaction R00582. No gene is listed for this step.

Reaction sequence 19 (genes listed for only part of it):
1) D-Ribulose 5-phosphate + Formaldehyde <=> D-arabino-Hex-3-ulose 6-phosphate. Reaction R05338. No gene is listed for this step.
2) D-arabino-Hex-3-ulose 6-phosphate <=> D-Fructose 6-phosphate. Reaction R05339. No gene is listed for this step.
3) D-Fructose 6-phosphate <=> D-Fructose 1,6-bisphosphate. ATP + D-Fructose 6-phosphate <=> ADP + D-Fructose 1,6-bisphosphate (R00756, EC 2.7.1.11). Catalysed by 6-phosphofructokinase 1: Francci3_2843; ATP-dependent phosphofructokinase / diphosphate-dependent phosphofructokinase: Francci3_3085.
4) D-Fructose 1,6-bisphosphate <=> D-Glyceraldehyde 3-phosphate. D-Fructose 1,6-bisphosphate <=> Glycerone phosphate + D-Glyceraldehyde 3-phosphate (R01068, EC 4.1.2.13). Catalysed by fructose-bisphosphate aldolase, class II: Francci3_4364.

Further reactions:
  L-Threonine => 2-Oxobutanoate. L-Threonine <=> 2-Oxobutanoate + Ammonia (R00996, EC 4.3.1.19). Catalysed by threonine dehydratase: Francci3_0646.
  L-Methionine => S-Adenosyl-L-methionine. Orthophosphate + Diphosphate + S-Adenosyl-L-methionine <=> ATP + L-Methionine + H2O (R00177, EC 2.5.1.6). Catalysed by S-adenosylmethionine synthetase: Francci3_2993, Francci3_3192.
  S-Adenosyl-L-homocysteine => S-Ribosyl-L-homocysteine. S-Adenosyl-L-homocysteine + H2O <=> S-Ribosyl-L-homocysteine + Adenine (R00194, EC 3.2.2.9). Catalysed by adenosylhomocysteine nucleosidase: Francci3_1098.
  L-Arogenate => L-Phenylalanine. L-Arogenate <=> L-Phenylalanine + H2O + CO2 (R00691, EC 4.2.1.51). Catalysed by prephenate dehydratase: Francci3_2485, Francci3_2951.
  L-Serine + L-Homocysteine => L-Cystathionine. L-Serine + L-Homocysteine <=> L-Cystathionine + H2O (R01290, EC 4.2.1.22). Catalysed by cystathionine beta-synthase: Francci3_0375.
  D-Ribose 5-phosphate => 5-Phospho-alpha-D-ribose 1-diphosphate. ATP + D-Ribose 5-phosphate <=> AMP + 5-Phospho-alpha-D-ribose 1-diphosphate (R01049, EC 2.7.6.1). Catalysed by ribose-phosphate pyrophosphokinase: Francci3_2600, Francci3_3962.
  L-Aspartate 4-semialdehyde => L-2,4-Diaminobutanoate. L-Glutamate + L-Aspartate 4-semialdehyde <=> 2-Oxoglutarate + L-2,4-Diaminobutanoate (R06977, EC 2.6.1.76). Catalysed by diaminobutyrate-2-oxoglutarate transaminase: Francci3_4054.
  Pyruvate => Oxaloacetate. ATP + Pyruvate + HCO3- <=> ADP + Orthophosphate + Oxaloacetate (R00344, EC 6.4.1.1). Catalysed by pyruvate carboxylase: Francci3_0317.
  3-Methyl-2-oxobutanoic acid => alpha-Isopropylmalate. alpha-Isopropylmalate + CoA <=> Acetyl-CoA + 3-Methyl-2-oxobutanoic acid + H2O (R01213, EC 2.3.3.13). Catalysed by 2-isopropylmalate synthase: Francci3_3628, Francci3_3635.
  alpha-Isopropylmalate => (2R,3S)-3-Isopropylmalate. (2R,3S)-3-Isopropylmalate <=> alpha-Isopropylmalate (R10170, EC 4.2.1.33). Catalysed by 3-isopropylmalate/(R)-2-methylmalate dehydratase large subunit: Francci3_3621; 3-isopropylmalate/(R)-2-methylmalate dehydratase small subunit: Francci3_3620.
  (2R,3S)-3-Isopropylmalate => 4-Methyl-2-oxopentanoate. (2R,3S)-3-Isopropylmalate + NAD+ <=> 4-Methyl-2-oxopentanoate + CO2 + NADH + H+ (R10052, EC 1.1.1.85). Catalysed by 3-isopropylmalate dehydrogenase: Francci3_3632.
  L-Aspartate <=> Oxaloacetate. L-Aspartate + 2-Oxoglutarate <=> Oxaloacetate + L-Glutamate (R00355, EC 2.6.1.1). Catalysed by aspartate aminotransferase: Francci3_0566.
  L-Aspartate => L-Asparagine. ATP + L-Aspartate + L-Glutamine + H2O <=> AMP + Diphosphate + L-Asparagine + L-Glutamate (R00578, EC 6.3.5.4). Catalysed by asparagine synthase (glutamine-hydrolysing): Francci3_2910, Francci3_2986.
  L-Glutamate => L-Glutamine. ATP + L-Glutamate + Ammonia <=> ADP + Orthophosphate + L-Glutamine (R00253, EC 6.3.1.2). Catalysed by glutamine synthetase: Francci3_0315, Francci3_3142, Francci3_3143, Francci3_3145, Francci3_4059.
  L-Glutamine => L-Glutamate. 2 L-Glutamate + NADP+ <=> L-Glutamine + 2-Oxoglutarate + NADPH + H+ (R00114, EC 1.4.1.13). Catalysed by glutamate synthase (NADPH) large chain: Francci3_3013; glutamate synthase (NADPH) small chain: Francci3_3012.
  L-Threonine <=> Glycine. L-Threonine <=> Glycine + Acetaldehyde (R00751, EC 4.1.2.48). Catalysed by threonine aldolase: Francci3_0183.
  Glycine <=> L-Serine. 5,10-Methylenetetrahydrofolate + Glycine + H2O <=> Tetrahydrofolate + L-Serine (R00945, EC 2.1.2.1). Catalysed by glycine hydroxymethyltransferase: Francci3_0624, Francci3_3717.
  L-Serine => Pyruvate. L-Serine <=> Pyruvate + Ammonia (R00220, EC 4.3.1.19). Catalysed by threonine dehydratase: Francci3_0646.
  2-Oxoglutarate <=> L-Glutamate. L-Alanine + 2-Oxoglutarate <=> Pyruvate + L-Glutamate (R00258, EC 2.6.1.2). Catalysed by alanine-synthesizing transaminase: Francci3_0064.
  (S)-1-Pyrroline-5-carboxylate => L-Proline. L-Proline + NAD+ <=> (S)-1-Pyrroline-5-carboxylate + NADH + H+ (R01248, EC 1.5.1.2). Catalysed by pyrroline-5-carboxylate reductase: Francci3_0476.
  O-Phospho-L-serine => L-Cysteine. O-Phospho-L-serine + Hydrogen sulfide <=> L-Cysteine + Orthophosphate (R07274, EC 2.5.1.47). Catalysed by cysteine synthase: Francci3_2427, Francci3_3460.
  L-Histidinol => L-Histidine. L-Histidinol + 2 NAD+ + H2O <=> L-Histidine + 2 NADH + 2 H+ (R01158, EC 1.1.1.23). Catalysed by histidinol dehydrogenase: Francci3_3027.
  L-Leucine <=> 4-Methyl-2-oxopentanoate. L-Leucine + 2-Oxoglutarate <=> 4-Methyl-2-oxopentanoate + L-Glutamate (R01090, EC 2.6.1.42). Catalysed by branched-chain amino acid aminotransferase: Francci3_3631.

The pathway described above: Biosynthesis of amino acids - Frankia casuarinae
KEGG pathway fra01230
Class: Pathway map

This map presents a modular architecture of the biosynthesis pathways of twenty amino acids, which may be viewed as consisting of the core part and its extensions. The core part is the KEGG module for conversion of three-carbon compounds from glyceraldehyde-3P to pyruvate, together with the pathways around serine and glycine. This KEGG module is the most conserved one in the KEGG MODULE database and is found in almost all the completely sequenced genomes. The extensions are the pathways containing the reaction modules RM001, RM033, RM032, and RM002 for biosynthesis of branched-chain amino acids (left) and basic amino acids (bottom), and the pathways for biosynthesis of histidine and aromatic amino acids (top right). It is interesting to note that the so-called essential amino acids that cannot be synthesized in human and other organisms generally appear in these extensions. Furthermore, the bottom extension of basic amino acids appears to be most divergent containing multiple pathways for lysine biosynthesis and multiple gene sets for arginine biosynthesis.

Modules complete in this genome:
  Valine/isoleucine biosynthesis, pyruvate => valine / 2-oxobutanoate => isoleucine (M00019)
  Cysteine biosynthesis, serine => cysteine (M00021)
  Histidine biosynthesis, PRPP => histidine (M00026)
  Ornithine biosynthesis, glutamate => ornithine (M00028)
  Citrate cycle, first carbon oxidation, oxaloacetate => 2-oxoglutarate (M00010)
  Glycolysis, core module involving three-carbon compounds (M00002)
  PRPP biosynthesis, ribose-5P => PRPP (M00005)
  Pentose phosphate pathway, non-oxidative phase, fructose-6P => ribose-5P (M00007)
  Proline biosynthesis, glutamate => proline (M00015)
  Lysine biosynthesis, succinyl-DAP pathway, aspartate => lysine (M00016)
  Threonine biosynthesis, aspartate => homoserine => threonine (M00018)
  Isoleucine biosynthesis, threonine => 2-oxobutanoate => isoleucine (M00570)
  Leucine biosynthesis, 2-oxoisovalerate => 2-oxoisocaproate (M00432)
  Arginine biosynthesis, ornithine => arginine (M00844)
